Path2Models BMID000000142234: Fatty acid biosynthesis
Organism: Mannheimia haemolytica M42548
43 reactions and 18 genes.
The model assigns no subsystems; reactions are grouped by the KEGG pathway of their KEGG reaction, so a group may be only a fragment of its pathway. Arrows are two-way because the pipeline did not curate directions.

reaction | equation | compartment | EC | gene rule | PMID
Hexadecanoyl-[acyl-carrier protein]:malonyl-CoA C-acyltransferase(decarboxylating, oxoacyl- and enoyl-reducing) | H(+) + NADH(2-) + trans-Hexadec-2-enoyl-[acp] ⇌ NAD(+) + palmitoyl-[acyl-carrier protein] | intracellular | 1.3.1.9, 2.3.1.86 | MHH_c21740 or MHH_c19090 | -
R07762 | CO(2) + 3-Oxostearoyl-[acp] + holo-[acyl-carrier protein] ⇌ carboxyacetyl-[acyl-carrier protein] + palmitoyl-[acyl-carrier protein] | intracellular | 2.3.1.179, 2.3.1.199, 2.3.1.41 | MHH_c03790 or MHH_c03830 or MHH_c27820 | -
Hexadecanoyl-[acyl-carrier protein:malonyl-CoA C-acyltransferase(decarboxylating, oxoacyl- and enoyl-reducing and thioester-hydrolysing) | H(+) + trans-Hexadec-2-enoyl-[acp] + NADPH ⇌ NADP(+) + palmitoyl-[acyl-carrier protein] | intracellular | 1.3.1.10, 2.3.1.85 | MHH_c19090 or MHH_c21740 | -
R07763 | H(+) + 3-Oxostearoyl-[acp] + NADPH ⇌ 3-Hydroxyoctadecanoyl-[acp] + NADP(+) | intracellular | 1.1.1.100 | MHH_c02300 or MHH_c03800 | -
R07764 | H2O + (2E)-Octadecenoyl-[acp] ⇌ 3-Hydroxyoctadecanoyl-[acp] | intracellular | 4.2.1.134 | MHH_c16060 | -
(3R)-3-Hydroxypalmitoyl-[acyl-carrier-protein]:NADP+ oxidoreductase | H(+) + 3-oxopalmitoyl-[acyl-carrier protein] + NADPH ⇌ (3R)-3-Hydroxypalmitoyl-[acyl-carrier protein] + NADP(+) | intracellular | 1.1.1.100, 2.3.1.85, 2.3.1.86 | MHH_c02300 or MHH_c03800 | -
(3R)-3-Hydroxypalmitoyl-[acyl-carrier-protein] hydro-lyase | H2O + trans-Hexadec-2-enoyl-[acp] ⇌ (3R)-3-Hydroxypalmitoyl-[acyl-carrier protein] | intracellular | 2.3.1.85, 2.3.1.86, 4.2.1.59, 4.2.1.61 | MHH_c03970 or MHH_c16060 | -
(3R)-3-Hydroxytetradecanoyl-[acyl-carrier-protein]:NADP+ oxidoreductase | H(+) + 3-Oxotetradecanoyl-[acp] + NADPH ⇌ (3R)-3-Hydroxytetradecanoyl-[acyl-carrier protein] + NADP(+) | intracellular | 1.1.1.100, 2.3.1.85, 2.3.1.86 | MHH_c02300 or MHH_c03800 | -
(3R)-3-Hydroxypalmitoyl-[acyl-carrier-protein] hydro-lyase | H2O + trans-Tetradec-2-enoyl-[acp] ⇌ (3R)-3-Hydroxytetradecanoyl-[acyl-carrier protein] | intracellular | 2.3.1.85, 2.3.1.86, 4.2.1.59, 4.2.1.61 | MHH_c03970 or MHH_c16060 | -
(3R)-3-Hydroxydodecanoyl-[acyl-carrier-protein]:NADP+ oxidoreductase | H(+) + 3-Oxododecanoyl-[acp] + NADPH ⇌ (R)-3-Hydroxydodecanoyl-[acp] + NADP(+) | intracellular | 1.1.1.100, 2.3.1.85, 2.3.1.86 | MHH_c02300 or MHH_c03800 | -
(3R)-3-Hydroxybutanoyl-[acyl-carrier-protein] hydro-lyase | H2O + trans-Dodec-2-enoyl-[acp] ⇌ (R)-3-Hydroxydodecanoyl-[acp] | intracellular | 2.3.1.85, 2.3.1.86, 4.2.1.58, 4.2.1.59, 4.2.1.60, 4.2.1.61 | MHH_c03970 or MHH_c16060 | -
(3R)-3-Hydroxydecanoyl-[acyl-carrier-protein]:NADP+ oxidoreductase | H(+) + 3-Oxodecanoyl-[acp] + NADPH ⇌ (3R)-3-Hydroxydecanoyl-[acyl-carrier protein] + NADP(+) | intracellular | 1.1.1.100, 2.3.1.85, 2.3.1.86 | MHH_c02300 or MHH_c03800 | -
(3R)-3-Hydroxybutanoyl-[acyl-carrier-protein] hydro-lyase | H2O + trans-Dec-2-enoyl-[acp] ⇌ (3R)-3-Hydroxydecanoyl-[acyl-carrier protein] | intracellular | 2.3.1.85, 2.3.1.86, 4.2.1.58, 4.2.1.59, 4.2.1.60, 4.2.1.61 | MHH_c03970 or MHH_c16060 | -
(3R)-3-Hydroxyoctanoyl-[acyl-carrier-protein]:NADP+ oxidoreductase | H(+) + 3-Oxooctanoyl-[acp] + NADPH ⇌ (3R)-3-Hydroxyoctanoyl-[acyl-carrier protein] + NADP(+) | intracellular | 1.1.1.100, 2.3.1.85, 2.3.1.86 | MHH_c02300 or MHH_c03800 | -
(3R)-3-Hydroxybutanoyl-[acyl-carrier-protein] hydro-lyase | H2O + trans-Oct-2-enoyl-[acp] ⇌ (3R)-3-Hydroxyoctanoyl-[acyl-carrier protein] | intracellular | 2.3.1.85, 2.3.1.86, 4.2.1.58, 4.2.1.59, 4.2.1.61 | MHH_c03970 or MHH_c16060 | -
(3R)-3-Hydroxyhexanoyl-[acyl-carrier-protein]:NADP+ oxidoreductase | H(+) + 3-Oxohexanoyl-[acp] + NADPH ⇌ (R)-3-Hydroxyhexanoyl-[acp] + NADP(+) | intracellular | 1.1.1.100, 2.3.1.85, 2.3.1.86 | MHH_c02300 or MHH_c03800 | -
(3R)-3-Hydroxybutanoyl-[acyl-carrier-protein] hydro-lyase | H2O + trans-Hex-2-enoyl-[acp] ⇌ (R)-3-Hydroxyhexanoyl-[acp] | intracellular | 2.3.1.85, 2.3.1.86, 4.2.1.58, 4.2.1.59 | MHH_c03970 or MHH_c16060 | -
(3R)-3-Hydroxybutanoyl-[acyl-carrier protein]:NADP+ oxidoreductase | H(+) + acetoacetyl-[acyl-carrier protein] + NADPH ⇌ NADP(+) + (3R)-3-Hydroxybutanoyl-[acyl-carrier protein] | intracellular | 1.1.1.100, 2.3.1.85, 2.3.1.86 | MHH_c02300 or MHH_c03800 | -
(3R)-3-Hydroxybutanoyl-[acyl-carrier-protein] hydro-lyase | H2O + But-2-enoyl-[acyl-carrier protein] ⇌ (3R)-3-Hydroxybutanoyl-[acyl-carrier protein] | intracellular | 4.2.1.58, 4.2.1.59 | MHH_c03970 or MHH_c16060 | -
Tetradecanoyl-[acyl-carrier protein]:malonyl-CoA C-acyltransferase(decarboxylating, oxoacyl- and enoyl-reducing and thioester-hydrolysing) | H(+) + trans-Tetradec-2-enoyl-[acp] + NADPH ⇌ NADP(+) + myristoyl-[acyl-carrier protein] | intracellular | 1.3.1.10, 2.3.1.85 | MHH_c19090 or MHH_c21740 | -
Tetradecanoyl-[acyl-carrier protein]:malonyl-CoA C-acyltransferase(decarboxylating, oxoacyl- and enoyl-reducing) | H(+) + NADH(2-) + trans-Tetradec-2-enoyl-[acp] ⇌ myristoyl-[acyl-carrier protein] + NAD(+) | intracellular | 1.3.1.9, 2.3.1.86 | MHH_c21740 or MHH_c19090 | -
Tetradecanoyl-[acyl-carrier protein]:malonyl-[acyl-carrier-protein] C-acyltransferase (decarboxylating) | CO(2) + 3-oxopalmitoyl-[acyl-carrier protein] + holo-[acyl-carrier protein] ⇌ carboxyacetyl-[acyl-carrier protein] + myristoyl-[acyl-carrier protein] | intracellular | 2.3.1.179, 2.3.1.180, 2.3.1.41, 2.3.1.85, 2.3.1.86 | MHH_c03790 or MHH_c03830 or MHH_c27820 | -
Acyl-[acyl-carrier-protein]:malonyl-[acyl-carrier-protein] C-acyltransferase (decarboxylating) | acetyl-[acyl-carrier protein] + carboxyacetyl-[acyl-carrier protein] ⇌ acetoacetyl-[acyl-carrier protein] + CO(2) + holo-[acyl-carrier protein] | intracellular | 2.3.1.179, 2.3.1.180, 2.3.1.41, 2.3.1.85, 2.3.1.86 | MHH_c01990 or MHH_c03760 or MHH_c03830 or MHH_c27820 or MHH_c03790 | -
acetyl-CoA:[acyl-carrier-protein] S-acetyltransferase | CoA + acetyl-[acyl-carrier protein] ⇌ acetyl-CoA(4-) + holo-[acyl-carrier protein] | intracellular | 2.3.1.179, 2.3.1.180, 2.3.1.38, 2.3.1.41, 2.3.1.85, 2.3.1.86 | MHH_c01990 or MHH_c03760 | -
dodecanoyl-[acyl-carrier-protein]:malonyl-[acyl-carrier-protein] C-acyltransferase (decarboxylating) | CO(2) + 3-Oxotetradecanoyl-[acp] + holo-[acyl-carrier protein] ⇌ carboxyacetyl-[acyl-carrier protein] + a dodecanoyl-[acp] | intracellular | 2.3.1.179, 2.3.1.180, 2.3.1.41, 2.3.1.85, 2.3.1.86 | MHH_c03790 or MHH_c03830 or MHH_c27820 | -
Dodecanoyl-[acyl-carrier protein]:malonyl-CoA C-acyltransferase(decarboxylating, oxoacyl- and enoyl-reducing) | H(+) + NADH(2-) + trans-Dodec-2-enoyl-[acp] ⇌ a dodecanoyl-[acp] + NAD(+) | intracellular | 1.3.1.9, 2.3.1.86 | MHH_c21740 or MHH_c19090 | -
Dodecanoyl-[acyl-carrier protein]: malonyl-CoA C-acyltransferase(decarboxylating, oxoacyl- and enoyl-reducing and thioester-hydrolysing) | H(+) + trans-Dodec-2-enoyl-[acp] + NADPH ⇌ NADP(+) + a dodecanoyl-[acp] | intracellular | 1.3.1.10, 2.3.1.85 | MHH_c19090 or MHH_c21740 | -
Decanoyl-[acyl-carrier protein]:malonyl-CoA C-acyltransferase(decarboxylating, oxoacyl- and enoyl-reducing and thioester-hydrolysing) | H(+) + trans-Dec-2-enoyl-[acp] + NADPH ⇌ decanoyl-[acyl-carrier protein] + NADP(+) | intracellular | 1.3.1.10, 2.3.1.85 | MHH_c19090 or MHH_c21740 | -
Decanoyl-[acyl-carrier protein]:malonyl-CoA C-acyltransferase(decarboxylating, oxoacyl- and enoyl-reducing) | H(+) + NADH(2-) + trans-Dec-2-enoyl-[acp] ⇌ decanoyl-[acyl-carrier protein] + NAD(+) | intracellular | 1.3.1.9, 2.3.1.86 | MHH_c21740 or MHH_c19090 | -
Decanoyl-[acyl-carrier protein]:malonyl-[acyl-carrier-protein] C-acyltransferase (decarboxylating) | CO(2) + 3-Oxododecanoyl-[acp] + holo-[acyl-carrier protein] ⇌ decanoyl-[acyl-carrier protein] + carboxyacetyl-[acyl-carrier protein] | intracellular | 2.3.1.179, 2.3.1.180, 2.3.1.41, 2.3.1.85, 2.3.1.86 | MHH_c03790 or MHH_c03830 or MHH_c27820 | -
Octanoyl-[acyl-carrier protein]:malonyl-[acyl-carrier-protein] C-acyltransferase (decarboxylating) | CO(2) + 3-Oxodecanoyl-[acp] + holo-[acyl-carrier protein] ⇌ carboxyacetyl-[acyl-carrier protein] + octanoyl-[acyl-carrier protein] | intracellular | 2.3.1.179, 2.3.1.180, 2.3.1.41, 2.3.1.85, 2.3.1.86 | MHH_c03790 or MHH_c03830 or MHH_c27820 | -
hexanoyl-[acyl-carrier protein]:malonyl-[acyl-carrier-protein] C-acyltransferase (decarboxylating) | CO(2) + 3-Oxooctanoyl-[acp] + holo-[acyl-carrier protein] ⇌ carboxyacetyl-[acyl-carrier protein] + Hexanoyl-[acp] | intracellular | 2.3.1.179, 2.3.1.180, 2.3.1.41, 2.3.1.85, 2.3.1.86 | MHH_c03790 or MHH_c03830 or MHH_c27820 | -
Hexanoyl-[acyl-carrier protein]:malonyl-CoA C-acyltransferase(decarboxylating, oxoacyl- and enoyl-reducing) | H(+) + NADH(2-) + trans-Hex-2-enoyl-[acp] ⇌ Hexanoyl-[acp] + NAD(+) | intracellular | 1.3.1.9, 2.3.1.86 | MHH_c21740 or MHH_c19090 | -
Hexanoyl-[acyl-carrier protein]:oxoacyl- and enoyl-reducing and thioester-hydrolysing) | H(+) + trans-Hex-2-enoyl-[acp] + NADPH ⇌ Hexanoyl-[acp] + NADP(+) | intracellular | 1.3.1.10, 2.3.1.85 | MHH_c19090 or MHH_c21740 | -
Octanoyl-[acyl-carrier protein]:malonyl-CoA C-acyltransferase(decarboxylating, oxoacyl- and enoyl-reducing and thioester-hydrolysing) | H(+) + trans-Oct-2-enoyl-[acp] + NADPH ⇌ NADP(+) + octanoyl-[acyl-carrier protein] | intracellular | 1.3.1.10, 2.3.1.85 | MHH_c19090 or MHH_c21740 | -
Butyryl-[acyl-carrier protein]:malonyl-CoA C-acyltransferase(decarboxylating, oxoacyl- and enoyl-reducing and thioester-hydrolysing) | H(+) + But-2-enoyl-[acyl-carrier protein] + NADPH ⇌ Butyryl-[acp] + NADP(+) | intracellular | 1.3.1.10 | MHH_c19090 or MHH_c21740 | -
Butyryl-[acyl-carrier protein]:malonyl-CoA C-acyltransferase(decarboxylating, oxoacyl- and enoyl-reducing) | H(+) + NADH(2-) + But-2-enoyl-[acyl-carrier protein] ⇌ Butyryl-[acp] + NAD(+) | intracellular | 1.3.1.9, 2.3.1.86 | MHH_c21740 or MHH_c19090 | -
butyryl-[acyl-carrier protein]:malonyl-[acyl-carrier-protein] C-acyltransferase (decarboxylating) | CO(2) + 3-Oxohexanoyl-[acp] + holo-[acyl-carrier protein] ⇌ carboxyacetyl-[acyl-carrier protein] + Butyryl-[acp] | intracellular | 2.3.1.179, 2.3.1.180, 2.3.1.41, 2.3.1.85, 2.3.1.86 | MHH_c03790 or MHH_c03830 or MHH_c27820 | -
Malonyl-CoA:[acyl-carrier-protein] S-malonyltransferase | CoA + carboxyacetyl-[acyl-carrier protein] ⇌ malonyl-CoA(5-) + holo-[acyl-carrier protein] | intracellular | 2.3.1.0, 2.3.1.39, 2.3.1.85, 2.3.1.86 | MHH_c02280 | -
Acetyl-CoA:carbon-dioxide ligase (ADP-forming) | H(+) + malonyl-CoA(5-) + ADP + phosphate ⇌ acetyl-CoA(4-) + ATP + bicarbonate | intracellular | 6.4.1.2 | MHH_c04080 or MHH_c08050 or MHH_c08060 or MHH_c20070 | -
Octanoyl-[acyl-carrier protein]:malonyl-CoA C-acyltransferase(decarboxylating, oxoacyl- and enoyl-reducing) | H(+) + NADH(2-) + trans-Oct-2-enoyl-[acp] ⇌ NAD(+) + octanoyl-[acyl-carrier protein] | intracellular | 1.3.1.9, 2.3.1.86 | MHH_c21740 or MHH_c19090 | -
R07765 | H(+) + NADH(2-) + (2E)-Octadecenoyl-[acp] ⇌ Octadecanoyl-[acyl-carrier protein] + NAD(+) | intracellular | 1.3.1.93 | MHH_c19090 or MHH_c21740 | -
Palmitate:CoA ligase (AMP-forming) | diphosphate(3-) + AMP + palmitoyl-CoA ⇌ palmitate + CoA + ATP | intracellular | 6.2.1.12, 6.2.1.3 | MHH_c14490 or MHH_c27350 | -